A KEGG organism pathway
Organism: Thermosulfurimonas marina (Prokaryotes > Bacteria > Thermodesulfobacteriota > Thermosulfurimonas)
The steps and any description are KEGG's general ones. This genome's genes are matched to them by orthology.

[Reactions]
Nitrogen => Ammonia. 16 ATP + Nitrogen + 8 Reduced ferredoxin + 8 H+ + 16 H2O <=> 16 Orthophosphate + 16 ADP + 8 Oxidized ferredoxin + 2 Ammonia + Hydrogen (R05185, EC 1.18.6.1). Catalysed by nitrogenase iron protein NifH: FVE67_04270; nitrogenase molybdenum-iron protein beta chain: FVE67_04245.
Hydroxylamine => Nitrite. Hydroxylamine + H2O + 4 Ferricytochrome c <=> Nitrite + 4 Ferrocytochrome c + 5 H+ (R10164, EC 1.7.2.6). Catalysed by hydroxylamine dehydrogenase: FVE67_00020, FVE67_02225, FVE67_08170.
Nitrate => Nitrite. Nitrite + Acceptor + H2O <=> Nitrate + Reduced acceptor (R00798, EC 1.7.99.-). Catalysed by nitrate reductase (cytochrome): FVE67_02205.
Nitrate => Nitrite. 2 Ferrocytochrome + Nitrate <=> 2 Ferricytochrome + Nitrite + H2O (R03071, EC 1.9.6.1). Catalysed by nitrate reductase (cytochrome): FVE67_02205.

Name of this pathway: Nitrogen cycle - Thermosulfurimonas marina
KEGG pathway tmai01310
Class: Pathway map
